Path2Models BMID000000141445: Galactose metabolism
Organism: Rhodobacter sphaeroides (strain ATCC 17029 / ATH 2.4.9)
16 reactions and 27 genes.
The model assigns no subsystems; reactions are grouped by the KEGG pathway of their KEGG reaction, so a group may be only a fragment of its pathway. Arrows are two-way because the pipeline did not curate directions.

reaction | equation | compartment | EC | gene rule | PMID
alpha-D-Glucose 1-phosphate 1,6-phosphomutase | alpha-D-glucose 6-phosphate(2-) <-> alpha-D-glucose 1-phosphate(2-) | intracellular | 5.4.2.10, 5.4.2.2, 5.4.2.5, 5.4.2.6, 5.4.2.8 | Rsph17029_1529 or MetaCyc_GHC8_2531_MONOMER or MetaCyc_GHC8_1553_MONOMER | -
UTP:alpha-D-glucose-1-phosphate uridylyltransferase | H(+) + diphosphate(3-) + UDP-D-glucose(2-) <-> H(+) + UTP (3-) + alpha-D-glucose 1-phosphate(2-) | intracellular | 2.7.7.9 | Rsph17029_1224 or Rsph17029_2820 or MetaCyc_GHC8_2864_MONOMER or MetaCyc_GHC8_1244_MONOMER | -
UDP-glucose:alpha-D-galactose-1-phosphate uridylyltransferase | alpha-D-galactose 1-phosphate(2-) + UDP-D-glucose(2-) <-> alpha-D-glucose 1-phosphate(2-) + UDP-alpha-D-galactose | intracellular | 2.7.7.12 | - | -
UDP-glucose 4-epimerase | UDP-D-glucose(2-) <-> UDP-alpha-D-galactose | intracellular | 5.1.3.2 | Rsph17029_1793 or Rsph17029_2172 or Rsph17029_2305 or MetaCyc_GHC8_1823_MONOMER or MetaCyc_GHC8_2342_MONOMER | -
UDP-D-galactopyranose furanomutase | UDP-alpha-D-galactose <-> UDP-alpha-D-galactofuranose | intracellular | 5.4.99.9 | - | -
UTP:D-Tagatose 6-phosphate 1-phosphotransferase | 2 H(+) + D-tagatose 1,6-bisphosphate + UDP <-> UTP (3-) + D-tagatofuranose 6-phosphate(2-) | intracellular | 2.7.1.11 | Rsph17029_1009 | -
ATP:D-tagatose-6-phosphate 1-phosphotransferase | H(+) + D-tagatose 1,6-bisphosphate + ADP <-> ATP + D-tagatofuranose 6-phosphate(2-) | intracellular | 2.7.1.11, 2.7.1.144, 2.7.1.145, 2.7.1.56 | Rsph17029_1009 | -
CTP:D-Tagatose 6-phosphate 1-phosphotransferase | 2 H(+) + D-tagatose 1,6-bisphosphate + CDP <-> CTP(3-) + D-tagatofuranose 6-phosphate(2-) | intracellular | 2.7.1.11 | Rsph17029_1009 | -
ITP:D-Tagatose 6-phosphate 1-phosphotransferase | 2 H(+) + D-tagatose 1,6-bisphosphate + IDP <-> ITP(3-) + D-tagatofuranose 6-phosphate(2-) | intracellular | 2.7.1.11 | Rsph17029_1009 | -
ATP:alpha-D-glucose 6-phosphotransferase | H(+) + alpha-D-glucose 6-phosphate(2-) + ADP <-> ATP + alpha-D-glucose | intracellular | 2.7.1.1, 2.7.1.2 | Rsph17029_1521 | -
alpha-D-Glucose 6-phosphate phosphohydrolase | H2O + alpha-D-glucose 6-phosphate(2-) <-> phosphate + alpha-D-glucose | intracellular | 3.1.3.9 | Rsph17029_1521 | -
2-dehydro-3-deoxy-D-galactonate-6-phosphate D-glyceraldehyde-3-phosphate-lyase (pyruvate-forming) | pyruvate + D-glyceraldehyde 3-phosphate <-> 6-phosphonato-2-dehydro-3-deoxy-D-galactate(3-) | intracellular | 4.1.2.21 | Rsph17029_3615 or Rsph17029_4034 or MetaCyc_GHC8_3676_MONOMER or MetaCyc_GHC8_4102_MONOMER | -
ATP:2-dehydro-3-deoxy-galactonokinase | H(+) + ADP + 6-phosphonato-2-dehydro-3-deoxy-D-galactate(3-) <-> 2-dehydro-3-deoxy-D-galactonate + ATP | intracellular | 2.7.1.58 | Rsph17029_0038 or Rsph17029_3614 or MetaCyc_GHC8_3675_MONOMER or MetaCyc_GHC8_38_MONOMER | -
D-Galactonate hydro-lyase | D-galactonate <-> 2-dehydro-3-deoxy-D-galactonate + H2O | intracellular | 4.2.1.6 | Rsph17029_3574 or Rsph17029_3624 or MetaCyc_GHC8_3685_MONOMER | -
sucrose glucohydrolase | sucrose + H2O <-> beta-D-fructofuranose + D-glucopyranose | intracellular | 3.2.1.10, 3.2.1.20, 3.2.1.26, 3.2.1.48 | Rsph17029_0039 | -
N-acetyl-D-galactosamine 6-phosphate amidohydrolase | H2O + N-acetyl-D-galactosamine 6-phosphate <-> acetate + D-galactosamine 6-phosphate | intracellular | 3.5.1.25 | MetaCyc_GHC8_3001_MONOMER | -

Genes: Rsph17029_1529, MetaCyc_GHC8_2531_MONOMER, MetaCyc_GHC8_1553_MONOMER, Rsph17029_1521, Rsph17029_1224, Rsph17029_2820, MetaCyc_GHC8_2864_MONOMER, MetaCyc_GHC8_1244_MONOMER, Rsph17029_1009, Rsph17029_3615, Rsph17029_4034, MetaCyc_GHC8_3676_MONOMER, MetaCyc_GHC8_4102_MONOMER, Rsph17029_0039, Rsph17029_1793, Rsph17029_2172, Rsph17029_2305, MetaCyc_GHC8_1823_MONOMER, MetaCyc_GHC8_2342_MONOMER, Rsph17029_0038, Rsph17029_3614, MetaCyc_GHC8_3675_MONOMER, MetaCyc_GHC8_38_MONOMER, Rsph17029_3574, Rsph17029_3624, MetaCyc_GHC8_3685_MONOMER, MetaCyc_GHC8_3001_MONOMER